Valine, leucine and isoleucine degradation in an organism or community that the file does not name
Subsystem of lane122s000542_bin.1.s (franciscozorrilla/soil_auxo), a genome-scale metabolic model of an organism or community that the file does not name. It holds 9 reactions and 5 genes.
The model file names no subsystems; reactions are grouped by the subsystem or pathway that their identifiers have in BiGG, VMH, KEGG or MetaCyc, so a group may be only a fragment of its pathway.

1. 2 Methylprop 2 enoyl CoA  2 Methylbut 2 enoyl CoA (ECOAH9ir), EC 4.2.1.17
   Trans-2-Methylbut-2-enoyl-CoA + H2O -> (S)-3-Hydroxy-2-methylbutyryl-CoA  (cytosol)
   Genes: NODE_2_length_640104_cov_155_374550_342 or NODE_2_length_640104_cov_155_374550_351

2. 3 hydroxyacyl CoA dehydrogenase  2 Methylacetoacetyl CoA (HACD9), EC 1.1.1.178, 1.1.1.35
   (S)-3-Hydroxy-2-methylbutyryl-CoA + NAD+ <-> 2-Methyl-3-acetoacetyl-CoA + H+ + NADH  (cytosol)

3. 2-Methylacetyl-CoA thiolase (MACCOAT), EC 2.3.1.16, 2.3.1.9
   2-Methyl-3-acetoacetyl-CoA + CoA -> Acetyl-CoA + Propanoyl-CoA  (cytosol)

4. Methylcrotonoyl-CoA carboxylase (MCCC), EC 6.4.1.4
   3-Methylbut-2-enoyl-CoA + ATP + Bicarbonate -> 3-Methylglutaconyl-CoA + ADP + H+ + Phosphate  (cytosol)
   Genes: NODE_6_length_236960_cov_146_078786_79

5. Methylglutaconyl-CoA hydratase (MGCH), EC 4.2.1.18
   3-Methylglutaconyl-CoA + H2O <-> Hydroxymethylglutaryl CoA  (cytosol)

6. 2-oxoisovalerate dehydrogenase (acylating; 4-methyl-2-oxopentaoate) (OIVD1r), EC 1.2.1.25
   4-Methyl-2-oxopentanoate + CoA + NAD+ <-> CO2 + Isovaleryl-CoA + NADH  (cytosol)
   Genes: NODE_2_length_640104_cov_155_374550_212 or NODE_6_length_236960_cov_146_078786_80

7. 2-oxoisovalerate dehydrogenase (acylating; 3-methyl-2-oxobutanoate) (OIVD2), EC 1.2.1.25
   3-Methyl-2-oxobutanoate + CoA + NAD+ -> CO2 + Isobutyryl-CoA + NADH  (cytosol)
   Genes: NODE_2_length_640104_cov_155_374550_212 or NODE_6_length_236960_cov_146_078786_80

8. R02661 (FADE233)
   FAD + Isobutyryl-CoA <-> 2-Methylprop-2-enoyl-CoA + FADH2  (cytosol)

9. 2-oxoisovalerate dehydrogenase (acylating; 3-methyl-2-oxopentanoate) (OIVD3), EC 1.2.1.25
   (S)-3-Methyl-2-oxopentanoate + CoA + NAD+ -> 2-Methylbutanoyl-CoA + CO2 + NADH  (cytosol)
   Genes: NODE_2_length_640104_cov_155_374550_212 or NODE_6_length_236960_cov_146_078786_80

Genes: NODE_2_length_640104_cov_155_374550_342, NODE_2_length_640104_cov_155_374550_351, NODE_6_length_236960_cov_146_078786_79, NODE_2_length_640104_cov_155_374550_212, NODE_6_length_236960_cov_146_078786_80